JX_bin_7_pep (JianfengLiu1/Biohydrogen_GEMs_iMeta): Arginine and proline metabolism
Organism: an organism or community that the file does not name
17 reactions and 9 genes.
The model file names no subsystems; reactions are grouped by the subsystem or pathway that their identifiers have in BiGG, VMH, KEGG or MetaCyc, so a group may be only a fragment of its pathway.

1. Acetylornithine transaminase (ACOTA), EC 2.6.1.11
   N2-Acetyl-L-ornithine + 2-Oxoglutarate <-> N-Acetyl-L-glutamate 5-semialdehyde + L-Glutamate  (cytosol)
   Genes: JX_bin_7_GM000851

2. N-acetyl-g-glutamyl-phosphate reductase (AGPR), EC 1.2.1.38
   N-Acetyl-L-glutamate 5-semialdehyde + NADP+ + Phosphate <-> N-Acetyl-L-glutamyl 5-phosphate + H+ + NADPH  (cytosol)
   Genes: JX_bin_7_GM001345

3. N-acetylglutamate synthase (ACGS), EC 2.3.1.1
   Acetyl-CoA + L-Glutamate -> N-Acetyl-L-glutamate + CoA + H+  (cytosol)
   Genes: JX_bin_7_GM001186

4. Glutamate 5-kinase (GLU5K), EC 2.7.2.11
   ATP + L-Glutamate -> ADP + L-Glutamate 5-phosphate  (cytosol)
   Genes: JX_bin_7_GM000169

5. Glutamate-5-semialdehyde dehydrogenase (G5SD), EC 1.2.1.41
   L-Glutamate 5-phosphate + H+ + NADPH -> L-Glutamate 5-semialdehyde + NADP+ + Phosphate  (cytosol)
   Genes: JX_bin_7_GM000419

6. L-glutamate 5-semialdehyde dehydratase (spontaneous) (G5SADs)
   L-Glutamate 5-semialdehyde -> 1-Pyrroline-5-carboxylate + H2O + H+  (cytosol)
   Genes: none (spontaneous)

7. Pyrroline-5-carboxylate reductase (P5CR), EC 1.5.1.2
   1-Pyrroline-5-carboxylate + 2 H+ + NADPH -> NADP+ + L-Proline  (cytosol)
   Genes: JX_bin_7_GM000944

8. Ornithine transaminase (ORNTA), EC 2.6.1.13
   2-Oxoglutarate + Ornithine <-> L-Glutamate 5-semialdehyde + L-Glutamate  (cytosol)
   Genes: JX_bin_7_GM000851

9. Glutamate 5 semialdehyde dehydrogenase (G5SD2), EC 1.2.1.41
   L-Glutamate 5-phosphate + H+ + NADH -> L-Glutamate 5-semialdehyde + NAD+ + Phosphate  (cytosol)
   Genes: JX_bin_7_GM000419

10. Arginine decarboxylase (ARGDC), EC 4.1.1.19
   L-Arginine + H+ -> Agmatine + CO2  (cytosol)
   Genes: JX_bin_7_GM001334

11. Agmatinase (AGMT), EC 3.5.3.11
   Agmatine + H2O -> Putrescine + Urea  (cytosol)

12. Putrescine Transaminase (PTRCTA), EC 2.6.1.29, 2.6.1.82
   2-Oxoglutarate + Putrescine -> 4-Aminobutanal + L-Glutamate  (cytosol)
   Genes: JX_bin_7_GM000851

13. Aminobutyraldehyde dehydrogenase (ABUTD), EC 1.2.1.-, 1.2.1.19, 1.2.1.3
   4-Aminobutanal + H2O + NAD+ -> 4-Aminobutanoate + 2 H+ + NADH  (cytosol)
   Genes: JX_bin_7_GM001444

14. 4-aminobutyrate transaminase (ABTA), EC 2.6.1.19
   4-Aminobutanoate + 2-Oxoglutarate -> L-Glutamate + Succinic semialdehyde  (cytosol)
   Genes: JX_bin_7_GM000851

15. Succinate-semialdehyde dehydrogenase (NAD) (SSALx), EC 1.2.1.16, 1.2.1.24
   H2O + NAD+ + Succinic semialdehyde -> 2 H+ + NADH + Succinate  (cytosol)

16. Carbamoyl-phosphate synthase (glutamine-hydrolysing) (CBPS), EC 6.3.5.5
   2 ATP + L-Glutamine + H2O + Bicarbonate -> 2 ADP + Carbamoyl phosphate + L-Glutamate + 2 H+ + Phosphate  (cytosol)
   Genes: JX_bin_7_GM000470

17. Ornithine Decarboxylase (ORNDC), EC 4.1.1.17
   H+ + Ornithine -> CO2 + Putrescine  (cytosol)
   Genes: JX_bin_7_GM001334

Genes: JX_bin_7_GM000851, JX_bin_7_GM001444, JX_bin_7_GM001186, JX_bin_7_GM001345, JX_bin_7_GM001334, JX_bin_7_GM000470, JX_bin_7_GM000419, JX_bin_7_GM000169, JX_bin_7_GM000944